A KEGG organism pathway
Organism: Francisella tularensis subsp. holarctica FTT_1 (Prokaryotes > Bacteria > other Gammaproteobacteria > Francisella)
The steps and any description are KEGG's general ones. This genome's genes are matched to them by orthology.

## Reactions
3-Hydroxyanthranilate => Cinnavalininate. 2 3-Hydroxyanthranilate + 4 Oxygen <=> Cinnavalininate + 2 Superoxide + 2 Hydrogen peroxide + 2 H+ (R02670, EC 1.11.1.21). Catalysed by catalase-peroxidase: katG (DA46_1247).
Indolepyruvate => Indole-3-acetaldehyde. Indolepyruvate <=> Indole-3-acetaldehyde + CO2 (R01974, EC 4.1.1.74). Catalysed by indolepyruvate decarboxylase: DA46_736.
2-Oxoadipate => Glutaryl-CoA. 2-Oxoadipate + CoA + NAD+ <=> Glutaryl-CoA + CO2 + NADH + H+ (R01933, EC 1.2.1.-). Catalysed by dihydrolipoyl dehydrogenase: lpdA (DA46_397); 2-oxoglutarate dehydrogenase E2 component (dihydrolipoamide succinyltransferase): sucB (DA46_942).

The pathway described above: Tryptophan metabolism - Francisella tularensis subsp. holarctica FTT_1
KEGG pathway ftc00380
Class: Metabolism > Amino acid metabolism
